Lipoic acid metabolism - Massilia sp. H-1
KEGG pathway mash00785
Organism: Massilia sp. H-1 (Prokaryotes > Bacteria > Pseudomonadati > Pseudomonadota)
The steps and any description are KEGG's general ones. This genome's genes are matched to them by orthology.
Only part of this genome's gene assignments is listed here.
Class: Metabolism > Metabolism of cofactors and vitamins

Genes
- gcvH (LP419_37075): glycine cleavage system H protein [K02437]
